Heme Biosynthesis in Mus musculus
Subsystem of RAW264_7_finalmodel (mabouelkheirdepauw/modelwithlactateandacetate), a genome-scale metabolic model of Mus musculus. It holds 9 reactions and 7 genes.

reaction | equation | compartment | EC | gene rule | PMID
5 Aminolevulinate mitochondrial transport | 5-Amino-4-oxopentanoate [cytoplasm] ⇌ 5-Amino-4-oxopentanoate [mitochondrion] | several | - | - | -
Porphobilinogen synthase | 2 5-Amino-4-oxopentanoate → 2 H2O + H+ + Porphobilinogen | cytoplasm | 4.2.1.24 | (Alad) or (Alad) | -
Hydroxymethylbilane synthase | H2O + 4 Porphobilinogen → Hydroxymethylbilane + 4 Ammonium | cytoplasm | 2.5.1.61, 4.3.1.8 | Hmbs | -
Uroporphyrinogen-III synthase | Hydroxymethylbilane → H2O + Uroporphyrinogen III | cytoplasm | 4.2.1.75 | Uros | -
Uroporphyrinogen decarboxylase (uroporphyrinogen III) | 4 H+ + Uroporphyrinogen III → 4 CO2 + Coproporphyrinogen III | cytoplasm | 4.1.1.37 | Urod | -
Coproporphyrinogen oxidase (O2 required) | Coproporphyrinogen III + 2 H+ + O2 → 2 CO2 + 2 H2O + Protoporphyrinogen IX | cytoplasm | 1.3.3.3 | Cpox | -
Protoporphyrinogen IX mitochondrial transport | Protoporphyrinogen IX [cytoplasm] ⇌ Protoporphyrinogen IX [mitochondrion] | several | - | - | -
Protoporphyrinogen oxidase  mitochondrial | 3 O2 + 2 Protoporphyrinogen IX → 6 H2O + 2 Protoporphyrin | mitochondrion | 1.3.3.4 | Ppox | -
Ferrochelatase  mitochondrial | Fe2+ + Protoporphyrin → 2 H+ + Protoheme | mitochondrion | 4.99.1.1 | (Fech) or (Fech) | -